fatty acid elongation -- saturated in an organism or community that the file does not name
Subsystem of LF82 (PaulineGHG/aucomana), a genome-scale metabolic model of an organism or community that the file does not name. It holds 5 reactions and 8 genes.

reaction | equation | compartment | EC | gene rule | PMID
3-HYDROXYDECANOYL-ACP-DEHYDR-RXN: (3R)-3-hydroxyacyl-[acyl-carrier protein] hydro-lyase (trans-2-enoyl-[acyl-carrier protein]-forming) | a (3R)-3-hydroxyacyl-[acyl-carrier protein] => H2O + a trans-2-enoyl-[acyl-carrier protein] | cytosol | - | (LF82_0604) or (LF82_0612) | -
ENOYL-ACP-REDUCT-NADH-RXN: enoyl-[acyl-carrier-protein] reductase [NadH] | a trans-2-enoyl-[acyl-carrier protein] + NADH + H+ => a 2,3,4-saturated fatty acyl-[acp] + NAD+ | cytosol | - | LF82_0610 | -
3-OXOACYL-ACP-SYNTH-RXN: 3-oxoacyl-[acyl-carrier-protein] synthase 1 | a 2,3,4-saturated fatty acyl-[acp] + a malonyl-[acp] + H+ => a 3-oxoacyl-[acp] + CO2 + a soluble [acyl-carrier protein] | cytosol | - | (LF82_0609) or (LF82_0607) or (LF82_0605) | -
3-OXOACYL-ACP-REDUCT-RXN: (3R)-3-Hydroxyacyl-[acyl-carrier-protein]:NADP+ oxidoreductase | a 3-oxoacyl-[acp] + NADPH + H+ => a (3R)-3-hydroxyacyl-[acyl-carrier protein] + NADP+ | cytosol | - | (LF82_320) or (LF82_0608) | -
ENOYL-ACP-REDUCT-NADPH-RXN: 2,3,4-saturated fatty acyl-[acp] dehydrogenase | NADPH + a trans-2-enoyl-[acyl-carrier protein] + H+ => a 2,3,4-saturated fatty acyl-[acp] + NADP+ | cytosol | - | LF82_0610 | -